One subsystem of filtered-Reactions.tbl (DriesClose/Validation-PaRMMoSaHN), a genome-scale metabolic model of an organism or community that the file does not name: 4 reactions and 1 gene.

1. Ethanol:NADP+ oxidoreductase, EC 1.1.1.2
   NADP + Ethanol ⇌ H+ + NADPH + Acetaldehyde  (cytosol)
   Genes: KMAKEL_02950

2. Glycerol:NADP+ oxidoreductase, EC 1.1.1.2
   NADP + Glycerol ⇌ H+ + NADPH + D-Glyceraldehyde  (cytosol)
   Genes: KMAKEL_02950

3. indole-3-ethanol:NADP+ oxidoreductase, EC 1.1.1.2
   NADP + Tryptophol ⇌ H+ + NADPH + Indoleacetaldehyde  (cytosol)
   Genes: KMAKEL_02950

4. 6-Hydroxyhexanoate:NADP+ oxidoreductase, EC 1.1.1.2
   NADP + 6-Hydroxyhexanoate ⇌ H+ + NADPH + 6-Oxohexanoate  (cytosol)
   Genes: KMAKEL_02950

Subsystem: erythritol biosynthesis I